Urea cycle in Enterococcus faecalis UAA769
Subsystem of AGORA2 Enterococcus faecalis UAA769, a genome-scale metabolic model of Enterococcus faecalis UAA769, version 2.01. It holds 4 reactions and 2 genes.

reaction | equation | compartment | EC | gene rule | PMID
L-Glutamate 5-Semialdehyde Dehydratase (Spontaneous) | L-Glutamate 5-semialdehyde → 1-Pyrroline-5-carboxylate + H2O + H+ | cytosol | - | - | -
ornithine carbamoyltransferase | Carbamoyl phosphate + Ornithine ⇌ L-citrulline + H+ + phosphate | cytosol | 2.1.3.3 | 1157369.3.159_21.peg or 1157369.3.2469_21.peg | -
Ornithine Decarboxylase | H+ + Ornithine → CO2 + Putrescine | cytosol | 4.1.1.17 | - | -
Spermidine Synthase | S-Adenosylmethioninamine + Putrescine → 5-Methylthioadenosine + H+ + Spermidine | cytosol | 2.5.1.16 | - | -

Genes: 1157369.3.159_21.peg, 1157369.3.2469_21.peg